Biotin metabolism in Chlamydia trachomatis K/SotonK1
Subsystem of Path2Models BMID000000142382, a genome-scale metabolic model of Chlamydia trachomatis K/SotonK1. It holds 13 reactions and 7 genes.
The model assigns no subsystems; reactions are grouped by the KEGG pathway of their KEGG reaction, so a group may be only a fragment of its pathway. Arrows are two-way because the pipeline did not curate directions.

- H(+) + AMP + Holo-[carboxylase] ⇌ biotinyl-5'-AMP + Apo-[carboxylase] in the intracellular. Biotinyl-5'-AMP:apo-[carboxylase] ligase (AMP-forming) (EC 6.3.4.10, 6.3.4.11, 6.3.4.15, 6.3.4.9), encoded by SOTONK1_00770.
- H(+) + ATP + biotin ⇌ diphosphate(3-) + biotinyl-5'-AMP in the intracellular. biotin:CoA ligase (AMP-forming) (EC 6.2.1.11, 6.3.4.10, 6.3.4.11, 6.3.4.15, 6.3.4.9), encoded by SOTONK1_00770.
- diphosphate(3-) + AMP + pimeloyl-CoA(5-) ⇌ CoA + pimelate(2-) + ATP in the intracellular. 6-Carboxyhyxanoate:CoA ligase (AMP-forming) (EC 6.2.1.14), encoded by MetaCyc_GJU4_826_MONOMER.
- H(+) + NADPH + 3-Ketoglutaryl-[acp] methyl ester ⇌ NADP(+) + 3-Hydroxyglutaryl-[acp] methyl ester in the intracellular. 3-hydroxyglutaryl-[acp]-methyl-ester:NADP+ oxidoreductase (EC 1.1.1.100), encoded by SOTONK1_00246.
- H2O + Enoylglutaryl-[acp] methyl ester ⇌ 3-Hydroxyglutaryl-[acp] methyl ester in the intracellular. 3-hydroxyglutaryl-[acp]-methyl-ester hydro-lyase (EC 4.2.1.59), encoded by SOTONK1_00563.
- H(+) + NADPH + Enoylglutaryl-[acp] methyl ester ⇌ NADP(+) + Glutaryl-[acp] methyl ester in the intracellular. glutaryl-[acp]-methyl-ester:NADP+ oxidoreductase (EC 1.3.1.10), encoded by SOTONK1_00106.
- CO(2) + holo-[acyl-carrier protein] + 3-Ketopimeloyl-[acp] methyl ester ⇌ carboxyacetyl-[acyl-carrier protein] + Glutaryl-[acp] methyl ester in the intracellular. glutaryl-[acp]-methyl-ester:malonyl-[acyl-carrier protein] C-acyltransferase (decarboxylating) (EC 2.3.1.179, 2.3.1.41), encoded by SOTONK1_00823.
- CO(2) + holo-[acyl-carrier protein] + 3-Ketoglutaryl-[acp] methyl ester ⇌ carboxyacetyl-[acyl-carrier protein] + Malonyl-[acp] methyl ester in the intracellular. malonyl-[acyl-carrier protein]-methyl-ester:malonyl-[acyl-carrier protein] C-acyltransferase (EC 2.3.1.179, 2.3.1.41), encoded by SOTONK1_00823.
- H(+) + NADPH + 3-Ketopimeloyl-[acp] methyl ester ⇌ NADP(+) + 3-Hydroxypimeloyl-[acp] methyl ester in the intracellular. 3-hydroxypimeloyl-[acp]-methyl-ester:NADP+ oxidoreductase (EC 1.1.1.100), encoded by SOTONK1_00246.
- H2O + Enoylpimeloyl-[acp] methyl ester ⇌ 3-Hydroxypimeloyl-[acp] methyl ester in the intracellular. 3-hydroxypimeloyl-[acp]-methyl-ester hydro-lyase (EC 4.2.1.59), encoded by SOTONK1_00563.
- H(+) + NADPH + Enoylpimeloyl-[acp] methyl ester ⇌ Pimelyl-[acyl-carrier protein] methyl ester + NADP(+) in the intracellular. pimelyl-[acyl-carrier protein]-methyl-ester:NADP+ oxidoreductase (EC 1.3.1.10), encoded by SOTONK1_00106.
- H(+) + L-alanine zwitterion + pimeloyl-CoA(5-) ⇌ 8-amino-7-oxononanoic acid zwitterion + CoA + CO(2) in the intracellular. 6-Carboxyhexanoyl-CoA:L-alanine C-carboxyhexanoyltransferase (decarboxylating) (EC 2.3.1.47), encoded by SOTONK1_00830 or MetaCyc_GJU4_826_MONOMER.
- 8-amino-7-oxononanoic acid zwitterion + CO(2) + holo-[acyl-carrier protein] ⇌ Pimelyl-[acyl-carrier protein] + L-alanine zwitterion in the intracellular. RXN-11484.c (EC 2.3.1.47), encoded by SOTONK1_00830.

Genes: SOTONK1_00770, SOTONK1_00830, MetaCyc_GJU4_826_MONOMER, SOTONK1_00246, SOTONK1_00563, SOTONK1_00106, SOTONK1_00823